adlupulone and adhumulone biosynthesis in an organism or community that the file does not name
Subsystem of bsubtilis (hollowjellyfish0405/GEM-Analysis-gapseq-AlphaGEM-Zebrafish), a genome-scale metabolic model of an organism or community that the file does not name. It holds 3 reactions and 2 genes.

1. Acetate:CoA ligase (AMP-forming), EC 6.2.1.1
   ATP + CoA + Acetate -> PPi + H+ + AMP + Acetyl-CoA  (cytosol)
   Genes: sp_C0SPB0_C0SPB0 or sp_P39062_P39062
   KEGG R00235; MetaNetX MNXR95413

2. ATP:acetate adenylyltransferase, EC 6.2.1.1
   ATP + Acetate -> PPi + Acetyl adenylate  (cytosol)
   Genes: sp_C0SPB0_C0SPB0 or sp_P39062_P39062
   KEGG R00316; MetaNetX MNXR105307

3. acetyl adenylate:CoA acetyltransferase, EC 6.2.1.1
   CoA + Acetyl adenylate -> H+ + AMP + Acetyl-CoA  (cytosol)
   Genes: sp_C0SPB0_C0SPB0 or sp_P39062_P39062
   KEGG R00236; MetaNetX MNXR105304

Genes: sp_C0SPB0_C0SPB0, sp_P39062_P39062